Glyoxylate and dicarboxylate metabolism in an organism or community that the file does not name
Subsystem of SRR9220443.asm1 (Gibbons-Lab/2021_microbiome_course_data), a genome-scale metabolic model of an organism or community that the file does not name. It holds 4 reactions and 3 genes.
The model file names no subsystems; reactions are grouped by the subsystem or pathway that their identifiers have in BiGG, VMH, KEGG or MetaCyc, so a group may be only a fragment of its pathway.

- 4 Hydroxy 2 oxoglutarate <-> Glyoxylate + Pyruvate in the cytosol. 2-dehydro-3-deoxy-phosphogluconate aldolase (EC 4.1.3.16, 4.1.3.42), no gene assigned.
- Glyoxylate + H2O + NAD+ -> 2 H+ + NADH + Oxalate in the cytosol. Glyoxylate oxidase, encoded by k141_16_143.
- Glyoxylate + L-Serine <-> Glycine + Hydroxypyruvate in the cytosol. Serine-glyoxilate aminotransferase (EC 2.6.1.45), no gene assigned.
- (R)-3-Hydroxybutyryl-CoA <-> Crotonoyl-CoA + H2O in the cytosol. (3R)-3-Hydroxybutanoyl-CoA hydro-lyase (EC 4.2.1.55), encoded by k141_24_277 or k141_24_278.

Genes: k141_16_143, k141_24_277, k141_24_278